AGORA2 Staphylococcus aureus M0571: Inositol phosphate metabolism
Organism: Staphylococcus aureus M0571
3 reactions and 1 gene.

1. Myo-Inositol 1-Phosphatase (MI1PP), EC 3.1.3.25
   H2O + 1D-myo-inositol 1-phosphate(2-) => myo-inositol + phosphate  (cytosol)
   Genes: UIK_RS14585

2. Myo-Inositol 3-Phosphatase (MI3PP), EC 3.1.3.25
   H2O + 1D-myo-inositol 3-phosphate(2-) => myo-inositol + phosphate  (cytosol)
   Genes: UIK_RS14585

3. Myo-Inositol 4-Phosphatase (MI4PP), EC 3.1.3.25
   H2O + 1D-myo-inositol 4-phosphate(2-) => myo-inositol + phosphate  (cytosol)
   Genes: UIK_RS14585